A KEGG organism pathway
Organism: Acinetobacter sp. 2019-01-05 (Prokaryotes > Bacteria > other Gammaproteobacteria > Acinetobacter)
Genes are placed on KEGG's reference pathway by orthology. The organism may not use every step.
Only part of this genome's gene assignments is listed here.

Reactions:
- Selenate => Adenylyl selenate. ATP + Selenate <=> Diphosphate + Adenylyl selenate (R04929, EC 2.7.7.4). Catalysed by sulfate adenylyltransferase subunit 1: cysN (SC192_13455); sulfate adenylyltransferase subunit 2: cysD (SC192_13460).
- Selenohomocysteine => L-Selenomethionine. Selenohomocysteine + 5-Methyltetrahydropteroyltri-L-glutamate <=> L-Selenomethionine + Tetrahydropteroyltri-L-glutamate (R09365, EC 2.1.1.13). Catalysed by 5-methyltetrahydrofolate--homocysteine methyltransferase: metH (SC192_13610).
- Selenite => Hydrogen selenide. Hydrogen selenide + 3 NADP+ + 3 H2O <=> Selenite + 3 NADPH + 5 H+ (R03596, EC 1.8.1.9). Catalysed by thioredoxin reductase (NADPH): trxB (SC192_14175).
- Methylselenic acid => Methaneselenol. 2 NADPH + 2 H+ + Methylselenic acid <=> 2 NADP+ + 2 H2O + Methaneselenol (R09372, EC 1.8.1.9). Catalysed by thioredoxin reductase (NADPH): trxB.

Name of this pathway: Selenocompound metabolism - Acinetobacter sp. 2019-01-05
KEGG pathway aczq00450
Class: Metabolism > Metabolism of other amino acids
